Citrate cycle (TCA cycle) - Yersinia enterocolitica 2516-87
KEGG pathway yet00020
Organism: Yersinia enterocolitica 2516-87 (Prokaryotes > Bacteria > Enterobacteria > Yersinia)
Derived from the reference map by orthology, which does not show that the pathway is active here.
Class: Metabolism > Carbohydrate metabolism

The citrate cycle (TCA cycle, Krebs cycle) is an important aerobic pathway for the final steps of the oxidation of carbohydrates and fatty acids. The cycle starts with acetyl-CoA, the activated form of acetate, derived from glycolysis and pyruvate oxidation for carbohydrates and from beta oxidation of fatty acids. The two-carbon acetyl group in acetyl-CoA is transferred to the four-carbon compound of oxaloacetate to form the six-carbon compound of citrate. In a series of reactions two carbons in citrate are oxidized to CO2 and the reaction pathway supplies NADH for use in the oxidative phosphorylation and other metabolic processes. The pathway also supplies important precursor metabolites including 2-oxoglutarate. At the end of the cycle the remaining four-carbon part is transformed back to oxaloacetate. According to the genome sequence data, many organisms seem to lack genes for the full cycle, but contain genes for specific segments.

Citrate cycle (TCA cycle, Krebs cycle) (module M00009, complete in this genome):
(1) Acetyl-CoA + Oxaloacetate <=> Citrate. Citrate + CoA <=> Acetyl-CoA + H2O + Oxaloacetate (R00351, EC 2.3.3.1). Catalysed by citrate synthase: gltA (CH48_2877).
(2) Citrate <=> Isocitrate. Citrate <=> cis-Aconitate + H2O (R01325, EC 4.2.1.3). Catalysed by aconitate hydratase: acnA (CH48_3892); aconitate hydratase 2 / 2-methylisocitrate dehydratase: acnB (CH48_902). Then: Isocitrate <=> cis-Aconitate + H2O (R01900, EC 4.2.1.3). Catalysed by aconitate hydratase: acnA; aconitate hydratase 2 / 2-methylisocitrate dehydratase: acnB. Alternatively: Citrate <=> Isocitrate (R01324, EC 4.2.1.3). Catalysed by aconitate hydratase: acnA; aconitate hydratase 2 / 2-methylisocitrate dehydratase: acnB.
(3) Isocitrate => 2-Oxoglutarate. Isocitrate + NADP+ <=> Oxalosuccinate + NADPH + H+ (R01899, EC 1.1.1.42). Catalysed by isocitrate dehydrogenase: icd (CH48_4106). Then: Oxalosuccinate <=> 2-Oxoglutarate + CO2 (R00268, EC 1.1.1.42). Catalysed by isocitrate dehydrogenase: icd. Alternatively: Isocitrate + NADP+ <=> 2-Oxoglutarate + CO2 + NADPH + H+ (R00267, EC 1.1.1.42). Catalysed by isocitrate dehydrogenase: icd.
(4) 2-Oxoglutarate + Enzyme N6-(lipoyl)lysine => [Dihydrolipoyllysine-residue succinyltransferase] S-succinyldihydrolipoyllysine. 2-Oxoglutarate + Thiamin diphosphate <=> 3-Carboxy-1-hydroxypropyl-ThPP + CO2 (R00621, EC 1.2.4.2). Catalysed by 2-oxoglutarate dehydrogenase E1 component: sucA (CH48_2882). Then: 3-Carboxy-1-hydroxypropyl-ThPP + Enzyme N6-(lipoyl)lysine <=> [Dihydrolipoyllysine-residue succinyltransferase] S-succinyldihydrolipoyllysine + Thiamin diphosphate (R03316, EC 1.2.4.2). Catalysed by 2-oxoglutarate dehydrogenase E1 component: sucA. Alternatively: 2-Oxoglutarate + Enzyme N6-(lipoyl)lysine <=> [Dihydrolipoyllysine-residue succinyltransferase] S-succinyldihydrolipoyllysine + CO2 (R01700, EC 1.2.4.2). Catalysed by 2-oxoglutarate dehydrogenase E1 component: sucA.
(5) [Dihydrolipoyllysine-residue succinyltransferase] S-succinyldihydrolipoyllysine <=> Succinyl-CoA + Enzyme N6-(dihydrolipoyl)lysine. Succinyl-CoA + Enzyme N6-(dihydrolipoyl)lysine <=> CoA + [Dihydrolipoyllysine-residue succinyltransferase] S-succinyldihydrolipoyllysine (R02570, EC 2.3.1.61). Catalysed by 2-oxoglutarate dehydrogenase E2 component (dihydrolipoamide succinyltransferase): sucB (CH48_2883).
(6) Enzyme N6-(dihydrolipoyl)lysine <=> Enzyme N6-(lipoyl)lysine. Enzyme N6-(dihydrolipoyl)lysine + NAD+ <=> Enzyme N6-(lipoyl)lysine + NADH + H+ (R07618, EC 1.8.1.4). Catalysed by dihydrolipoyl dehydrogenase: lpdA (CH48_906), CH48_1810.
(7) Succinyl-CoA <=> Succinate. ATP + Succinate + CoA <=> ADP + Orthophosphate + Succinyl-CoA (R00405, EC 6.2.1.5). Catalysed by succinyl-CoA synthetase alpha subunit: sucD (CH48_2885); succinyl-CoA synthetase beta subunit: sucC (CH48_2884).
(8) Succinate <=> Fumarate. Quinone + Succinate <=> Hydroquinone + Fumarate (R02164, EC 1.3.5.1). Catalysed by succinate dehydrogenase flavoprotein subunit: sdhA (CH48_2880); succinate dehydrogenase iron-sulfur subunit: sdhB (CH48_2881); succinate dehydrogenase cytochrome b subunit: sdhC (CH48_2878); succinate dehydrogenase membrane anchor subunit: sdhD (CH48_2879); succinate dehydrogenase flavoprotein subunit: frdA (CH48_1231); succinate dehydrogenase iron-sulfur subunit: frdB (CH48_1232); succinate dehydrogenase subunit C: frdC (CH48_1233); succinate dehydrogenase subunit D: frdD (CH48_1234).
(9) Fumarate <=> (S)-Malate. (S)-Malate <=> Fumarate + H2O (R01082, EC 4.2.1.2). Catalysed by fumarate hydratase, class I: CH48_1488, CH48_2529; fumarate hydratase, class II: fumC (CH48_3833).
(10) (S)-Malate <=> Oxaloacetate. (S)-Malate + NAD+ <=> Oxaloacetate + NADH + H+ (R00342, EC 1.1.1.37). Catalysed by malate dehydrogenase: mdh (CH48_1176).

Pyruvate oxidation, pyruvate => acetyl-CoA (module M00307, complete in this genome):
(1) Pyruvate + Thiamin diphosphate => 2-(alpha-Hydroxyethyl)thiamine diphosphate. Pyruvate + Thiamin diphosphate <=> 2-(alpha-Hydroxyethyl)thiamine diphosphate + CO2 (R00014, EC 1.2.4.1). Catalysed by pyruvate dehydrogenase E1 component: aceE (CH48_908).
(2) 2-(alpha-Hydroxyethyl)thiamine diphosphate + Enzyme N6-(lipoyl)lysine <=> [Dihydrolipoyllysine-residue acetyltransferase] S-acetyldihydrolipoyllysine + Thiamin diphosphate (R03270, EC 1.2.4.1). Catalysed by pyruvate dehydrogenase E1 component: aceE.
(3) [Dihydrolipoyllysine-residue acetyltransferase] S-acetyldihydrolipoyllysine <=> Acetyl-CoA + Enzyme N6-(dihydrolipoyl)lysine. Acetyl-CoA + Enzyme N6-(dihydrolipoyl)lysine <=> CoA + [Dihydrolipoyllysine-residue acetyltransferase] S-acetyldihydrolipoyllysine (R02569, EC 2.3.1.12). Catalysed by pyruvate dehydrogenase E2 component (dihydrolipoyllysine-residue acetyltransferase): aceF (CH48_907).
Alternative to steps 1-3: Pyruvate => Acetyl-CoA. Pyruvate + CoA + NAD+ <=> Acetyl-CoA + CO2 + NADH + H+ (R00209, EC 1.2.1.104). Catalysed by pyruvate dehydrogenase E1 component: aceE; dihydrolipoyl dehydrogenase: lpdA, CH48_1810; pyruvate dehydrogenase E2 component (dihydrolipoyllysine-residue acetyltransferase): aceF. Alternatively: 2 Reduced ferredoxin + Acetyl-CoA + CO2 + 2 H+ <=> 2 Oxidized ferredoxin + Pyruvate + CoA (R01196, EC 1.2.7.1). Catalysed by pyruvate-ferredoxin/flavodoxin oxidoreductase: nifJ (CH48_3723). Alternatively: Pyruvate + CoA + Oxidized flavodoxin <=> Acetyl-CoA + CO2 + Reduced flavodoxin (R10866, EC 1.2.8.1). Catalysed by pyruvate-ferredoxin/flavodoxin oxidoreductase: nifJ.
(4) Enzyme N6-(dihydrolipoyl)lysine <=> Enzyme N6-(lipoyl)lysine. Reaction R07618 (lpdA, CH48_1810), as in step 6 of module M00009.

Further reactions:
Oxaloacetate => Phosphoenolpyruvate. ATP + Oxaloacetate <=> ADP + Phosphoenolpyruvate + CO2 (R00341, EC 4.1.1.49). Catalysed by phosphoenolpyruvate carboxykinase (ATP): pckA (CH48_1430).

Compounds on the reference map, across all species:
Pyruvate; Acetyl-CoA; 2-Oxoglutarate; Oxaloacetate; Succinate; Thiamin diphosphate; Phosphoenolpyruvate; Succinyl-CoA; Fumarate; (S)-Malate; Citrate; Isocitrate; cis-Aconitate; 2-(alpha-Hydroxyethyl)thiamine diphosphate; Oxalosuccinate; 3-Carboxy-1-hydroxypropyl-ThPP; Enzyme N6-(lipoyl)lysine; Enzyme N6-(dihydrolipoyl)lysine; [Dihydrolipoyllysine-residue succinyltransferase] S-succinyldihydrolipoyllysine; [Dihydrolipoyllysine-residue acetyltransferase] S-acetyldihydrolipoyllysine

Modules complete in this genome:
Citrate cycle, first carbon oxidation, oxaloacetate => 2-oxoglutarate (M00010)
Citrate cycle, second carbon oxidation, 2-oxoglutarate => oxaloacetate (M00011)
Gluconeogenesis, oxaloacetate => fructose-6P (M00003)
Citrate cycle (TCA cycle, Krebs cycle) (M00009)
Pyruvate oxidation, pyruvate => acetyl-CoA (M00307)

Related pathways:
Glycolysis / Gluconeogenesis; Ascorbate and aldarate metabolism; Fatty acid biosynthesis; Fatty acid degradation; Oxidative phosphorylation; Arginine biosynthesis; Alanine, aspartate and glutamate metabolism; Valine, leucine and isoleucine degradation; Tyrosine metabolism; D-Amino acid metabolism; Glyoxylate and dicarboxylate metabolism
